A KEGG organism pathway
Organism: Pseudomonas aeruginosa LESB58 (Prokaryotes > Bacteria > other Gammaproteobacteria > Pseudomonas)
Projected from a reference pathway through KEGG orthologs, so not all of it need apply to this organism.

## Reaction sequence 1
Step 1: 5-Phospho-alpha-D-ribose 1-diphosphate <=> 1-(5-Phospho-D-ribosyl)-ATP. 1-(5-Phospho-D-ribosyl)-ATP + Diphosphate <=> ATP + 5-Phospho-alpha-D-ribose 1-diphosphate (R01071, EC 2.4.2.17). Catalysed by ATP phosphoribosyltransferase: hisG (PLES_48281); ATP phosphoribosyltransferase regulatory subunit: PLES_53251.
Step 2: 1-(5-Phospho-D-ribosyl)-ATP => Phosphoribosyl-AMP. 1-(5-Phospho-D-ribosyl)-ATP + H2O <=> Phosphoribosyl-AMP + Diphosphate (R04035, EC 3.6.1.31). Catalysed by phosphoribosyl-ATP pyrophosphohydrolase: hisE (PLES_54571).
Step 3: Phosphoribosyl-AMP => 5-(5-Phospho-D-ribosylaminoformimino)-1-(5-phosphoribosyl)-imidazole-4-carboxamide. Phosphoribosyl-AMP + H2O <=> 5-(5-Phospho-D-ribosylaminoformimino)-1-(5-phosphoribosyl)-imidazole-4-carboxamide (R04037, EC 3.5.4.19). Catalysed by phosphoribosyl-AMP cyclohydrolase: hisI (PLES_54561).
Step 4: 5-(5-Phospho-D-ribosylaminoformimino)-1-(5-phosphoribosyl)-imidazole-4-carboxamide <=> N-(5'-Phospho-D-1'-ribulosylformimino)-5-amino-1-(5''-phospho-D-ribosyl)-4-imidazolecarboxamide (R04640, EC 5.3.1.16). Catalysed by phosphoribosylformimino-5-aminoimidazole carboxamide ribotide isomerase: hisA (PLES_55311).
Step 5: N-(5'-Phospho-D-1'-ribulosylformimino)-5-amino-1-(5''-phospho-D-ribosyl)-4-imidazolecarboxamide => D-erythro-1-(Imidazol-4-yl)glycerol 3-phosphate. N-(5'-Phospho-D-1'-ribulosylformimino)-5-amino-1-(5''-phospho-D-ribosyl)-4-imidazolecarboxamide + L-Glutamine <=> D-erythro-1-(Imidazol-4-yl)glycerol 3-phosphate + 1-(5'-Phosphoribosyl)-5-amino-4-imidazolecarboxamide + L-Glutamate (R04558, EC 4.3.2.10). Catalysed by imidazole glycerol-phosphate synthase subunit HisF: hisF1 (PLES_55301); imidazole glycerol-phosphate synthase subunit HisH: hisH1 (PLES_55331).
Step 6: D-erythro-1-(Imidazol-4-yl)glycerol 3-phosphate => 3-(Imidazol-4-yl)-2-oxopropyl phosphate. D-erythro-1-(Imidazol-4-yl)glycerol 3-phosphate <=> 3-(Imidazol-4-yl)-2-oxopropyl phosphate + H2O (R03457, EC 4.2.1.19). Catalysed by imidazoleglycerol-phosphate dehydratase: hisB (PLES_55341).
Step 7: 3-(Imidazol-4-yl)-2-oxopropyl phosphate <=> L-Histidinol phosphate. L-Histidinol phosphate + 2-Oxoglutarate <=> 3-(Imidazol-4-yl)-2-oxopropyl phosphate + L-Glutamate (R03243, EC 2.6.1.9). Catalysed by histidinol-phosphate aminotransferase: hisC2 (PLES_19031), PLES_27631, hisC1 (PLES_48261).
Step 8: L-Histidinol phosphate => L-Histidinol. L-Histidinol phosphate + H2O <=> L-Histidinol + Orthophosphate (R03013, EC 3.1.3.15). Catalysed by histidinol-phosphatase: PLES_03321, PLES_41761.
Step 9: L-Histidinol => L-Histidinal. L-Histidinol + NAD+ <=> L-Histidinal + NADH + H+ (R03012, EC 1.1.1.23). Catalysed by histidinol dehydrogenase: hisD (PLES_48271).
Step 10: L-Histidinal => L-Histidine. L-Histidinal + H2O + NAD+ <=> L-Histidine + NADH + H+ (R01163, EC 1.1.1.23). Catalysed by histidinol dehydrogenase: hisD.

## Reaction sequence 2
Step 1: L-Histidine => Urocanate. L-Histidine <=> Urocanate + Ammonia (R01168, EC 4.3.1.3). Catalysed by histidine ammonia-lyase: PLES_54831, hutH (PLES_54881).
Step 2: Urocanate => 4-Imidazolone-5-propanoate. 4-Imidazolone-5-propanoate <=> Urocanate + H2O (R02914, EC 4.2.1.49). Catalysed by urocanate hydratase: hutU (PLES_54901).
Step 3: 4-Imidazolone-5-propanoate => N-Formimino-L-glutamate. 4-Imidazolone-5-propanoate + H2O <=> N-Formimino-L-glutamate (R02288, EC 3.5.2.7). Catalysed by imidazolonepropionase: hutI (PLES_54821).
Step 4: N-Formimino-L-glutamate => N-Formyl-L-glutamate. N-Formimino-L-glutamate + H2O <=> N-Formyl-L-glutamate + Ammonia (R02286, EC 3.5.3.13). Catalysed by formimidoylglutamate deiminase: PLES_54961.
Step 5: N-Formyl-L-glutamate => L-Glutamate. N-Formyl-L-glutamate + H2O <=> Formate + L-Glutamate (R00525, EC 3.5.1.68). Catalysed by N-formylglutamate deformylase: hutG (PLES_54811).
- Alternative to steps 4-5: N-Formimino-L-glutamate => L-Glutamate. N-Formimino-L-glutamate + H2O <=> L-Glutamate + Formamide (R02285, EC 3.5.3.8). Catalysed by formiminoglutamase: PLES_18931.

## Further reactions
- L-Glutamate + L-Cysteine => gamma-L-Glutamyl-L-cysteine. ATP + L-Glutamate + L-Cysteine <=> ADP + Orthophosphate + gamma-L-Glutamyl-L-cysteine (R00894, EC 6.3.2.2). Catalysed by glutamate---cysteine ligase: gshA (PLES_55971).
- Imidazole-4-acetaldehyde => Imidazole-4-acetate. Imidazole-4-acetaldehyde + NAD+ + H2O <=> Imidazole-4-acetate + NADH + H+ (R04065, EC 1.2.1.3). Catalysed by aldehyde dehydrogenase (NAD+): PLES_52851.
- N-Methylhistamine => Methylimidazole acetaldehyde. N-Methylhistamine + H2O + Oxygen <=> Methylimidazole acetaldehyde + Ammonia + Hydrogen peroxide (R04674, EC 1.4.3.4). Catalysed by monoamine oxidase: PLES_04191.

Name of this pathway: Histidine metabolism - Pseudomonas aeruginosa LESB58
KEGG pathway pag00340
Class: Metabolism > Amino acid metabolism

## Modules complete in this genome
- Histidine biosynthesis, PRPP => histidine (M00026)
- Histidine degradation, histidine => N-formiminoglutamate => glutamate (M00045)
